Pathway: Folate transport and metabolism - Prochlorococcus marinus subsp. pastoris CCMP1986
KEGG pathway pmm04981
Organism: Prochlorococcus marinus subsp. pastoris CCMP1986 (Prokaryotes > Bacteria > Cyanobacteriota > Prochlorococcus)
Genes are placed on KEGG's reference pathway by orthology. The organism may not use every step.
Class: Organismal Systems > Digestive system

## Genes
* PMM1053: conserved hypothetical protein [K01934; EC 6.3.3.2]
* glyA (PMM0258): Serine hydroxymethyltransferase (SHMT) [K00600; EC 2.1.2.1]
* metH (PMM0877): putative methionine synthase [K00548; EC 2.1.1.13]
